One subsystem of MYb176 (Mvgnu/glyclact), a genome-scale metabolic model of an organism or community that the file does not name: 15 reactions and 11 genes.
The model file names no subsystems; reactions are grouped by the subsystem or pathway that their identifiers have in BiGG, VMH, KEGG or MetaCyc, so a group may be only a fragment of its pathway.

reaction | equation | compartment | EC | gene rule | PMID
Ampicilin  transport out via proton antiport TtgABC system  periplasmexternal | Ampicillin [periplasm] + H+ [periplasm] => Ampicillin [extracellular space] + H+ [cytosol] | several | - | (GAPJFNCP_00706 and GAPJFNCP_00770) or (GAPJFNCP_02709 and GAPJFNCP_02710 and GAPJFNCP_02711) | -
Chloramphenicol extrusion | Chloramphenicol [cytosol] + H+ [periplasm] => Chloramphenicol [extracellular space] + H+ [cytosol] | several | - | (GAPJFNCP_00706 and GAPJFNCP_00770) or (GAPJFNCP_02709 and GAPJFNCP_02710 and GAPJFNCP_02711) | -
Formaldehyde extrusion pump | Formaldehyde [cytosol] + H+ [periplasm] => Formaldehyde [extracellular space] + H+ [cytosol] | several | - | GAPJFNCP_00704 and GAPJFNCP_00705 and GAPJFNCP_01842 | -
Formaldehyde extrusion  pp | Formaldehyde [cytosol] + H+ [periplasm] => Formaldehyde [periplasm] + H+ [cytosol] | several | - | GAPJFNCP_00226 or GAPJFNCP_01811 | -
Indole transport out via proton antiport  cytosolexternal | H+ [periplasm] + Indole [cytosol] => H+ [cytosol] + Indole [extracellular space] | several | - | (GAPJFNCP_00706 and GAPJFNCP_00770) or (GAPJFNCP_02709 and GAPJFNCP_02710 and GAPJFNCP_02711) | -
Indole transport out via proton antiport  periplasmexternal | H+ [periplasm] + Indole [periplasm] => H+ [cytosol] + Indole [extracellular space] | several | - | (GAPJFNCP_00706 and GAPJFNCP_00770) or (GAPJFNCP_02709 and GAPJFNCP_02710 and GAPJFNCP_02711) | -
M xylene  transport out via proton antiport  cytosolexternal | H+ [periplasm] + M-Xylene [cytosol] => H+ [cytosol] + M-Xylene [extracellular space] | several | - | (GAPJFNCP_00706 and GAPJFNCP_00770) or (GAPJFNCP_02709 and GAPJFNCP_02710 and GAPJFNCP_02711) | -
M xylene transport out via proton antiport  periplasmexternal | H+ [periplasm] + M-Xylene [periplasm] => H+ [cytosol] + M-Xylene [extracellular space] | several | - | (GAPJFNCP_00706 and GAPJFNCP_00770) or (GAPJFNCP_02709 and GAPJFNCP_02710 and GAPJFNCP_02711) | -
P xylene  transport out via proton antiport  cytosolexternal | H+ [periplasm] + P-methyltoluene [cytosol] => H+ [cytosol] + P-methyltoluene [extracellular space] | several | - | (GAPJFNCP_00706 and GAPJFNCP_00770) or (GAPJFNCP_02709 and GAPJFNCP_02710 and GAPJFNCP_02711) | -
P xylene transport out via proton antiport  periplasmexternal | H+ [periplasm] + P-methyltoluene [periplasm] => H+ [cytosol] + P-methyltoluene [extracellular space] | several | - | (GAPJFNCP_00706 and GAPJFNCP_00770) or (GAPJFNCP_02709 and GAPJFNCP_02710 and GAPJFNCP_02711) | -
Toluene  transport out via proton antiport  cytosolexternal | H+ [periplasm] + Toluene [cytosol] => H+ [cytosol] + Toluene [extracellular space] | several | - | (GAPJFNCP_00706 and GAPJFNCP_00770) or (GAPJFNCP_02709 and GAPJFNCP_02710 and GAPJFNCP_02711) | -
Toluene  transport out via proton antiport  cytosolperiplasm | H+ [periplasm] + Toluene [cytosol] => H+ [cytosol] + Toluene [periplasm] | several | - | GAPJFNCP_00231 | -
Toluene transport out via proton antiport  periplasmexternal | H+ [periplasm] + Toluene [periplasm] => H+ [cytosol] + Toluene [extracellular space] | several | - | (GAPJFNCP_00706 and GAPJFNCP_00770) or (GAPJFNCP_02709 and GAPJFNCP_02710 and GAPJFNCP_02711) | -
Tetracycline transport via TtgABC  system | H+ [periplasm] + Tetracycline [cytosol] => H+ [cytosol] + Tetracycline [extracellular space] | several | - | (GAPJFNCP_00706 and GAPJFNCP_00770) or (GAPJFNCP_02709 and GAPJFNCP_02710 and GAPJFNCP_02711) | -
Tetracycline Efflux  MSF | H+ [periplasm] + Tetracycline [cytosol] => H+ [cytosol] + Tetracycline [periplasm] | several | - | GAPJFNCP_00231 | -

Subsystem: Transport, solvent extrusion